SRR9220350.asm1 (Gibbons-Lab/2021_microbiome_course_data): Glutathione metabolism
Organism: an organism or community that the file does not name
3 reactions and 4 genes.
The model file names no subsystems; reactions are grouped by the subsystem or pathway that their identifiers have in BiGG, VMH, KEGG or MetaCyc, so a group may be only a fragment of its pathway.

1. Glutathione peroxidase, EC 1.11.1.9
   2 Reduced glutathione + Hydrogen peroxide → Oxidized glutathione + 2 H2O  (extracellular space)
   Genes: k141_130_39

2. Glutathione peridoxase, EC 1.11.1.9
   2 Reduced glutathione + Hydrogen peroxide → Oxidized glutathione + 2 H2O  (cytosol)
   Genes: k141_130_39 or k141_190_25 or k141_42_13

3. Glutathione hydralase (periplasmic), EC 3.4.19.13
   Reduced glutathione + H2O → Cys Gly + L-Glutamate  (cytosol)
   Genes: k141_14_18

Genes: k141_130_39, k141_190_25, k141_42_13, k141_14_18